One subsystem of AGORA2 Streptococcus pneumoniae GA18523, a genome-scale metabolic model of Streptococcus pneumoniae GA18523, version 2.01: 4 reactions and 4 genes.

1. Adenine Phosphoribosyltransferase, EC 2.4.2.7, 2.4.2.8
   Adenine + 5-Phospho-alpha-D-ribose 1-diphosphate -> AMP + Diphosphate  (cytosol)
   Genes: SPAR54_RS08640

2. Guanine Phosphoribosyltransferase, EC 2.4.2.22, 2.4.2.7, 2.4.2.8
   Guanine + 5-Phospho-alpha-D-ribose 1-diphosphate -> GMP + Diphosphate  (cytosol)
   Genes: SPAR54_RS11725

3. Hypoxanthine Phosphoribosyltransferase (Hypoxanthine), EC 2.4.2.8
   Hypoxanthine + 5-Phospho-alpha-D-ribose 1-diphosphate -> IMP + Diphosphate  (cytosol)
   Genes: SPAR54_RS11725

4. uracil phosphoribosyltransferase, EC 2.4.2.9
   5-Phospho-alpha-D-ribose 1-diphosphate + uracil -> Diphosphate + UMP  (cytosol)
   Genes: (SPAR54_RS07015 or SPAR54_RS13405) and SPAR54_RS13405

Subsystem: Nucleotide salvage pathway